Pathway: 2-Oxocarboxylic acid metabolism - Thermus antranikianii
KEGG pathway tant01210
Organism: Thermus antranikianii (Prokaryotes > Bacteria > Deinococcota > Thermus)
The steps and any description are KEGG's general ones. This genome's genes are matched to them by orthology.
Class: Pathway map

2-Oxocarboxylic acids, also called 2-oxo acids and alpha-keto acids, are the most elementary set of metabolites that includes pyruvate (2-oxopropanoate), 2-oxobutanoate, oxaloacetate (2-oxosuccinate) and 2-oxoglutarate. This diagram illustrates the architecture of chain extension and modification reaction modules for 2-oxocarboxylic acids. The chain extension module RM001 is a tricarboxylic pathway where acetyl-CoA derived carbon is used to extend the chain length by one. The chain modification modules RM002 (including RM032) and RM033, together with a reductive amination step (RC00006 or RC00036), generate basic and branched-chain amino acids, respectively. The modification module RM030 is used in the biosynthesis of glucosinolates, a class of plant secondary metabolites, for conversion to oxime followed by addition of thio-glucose moiety. Furthermore, the chain extension from 2-oxoadipate to 2-oxosuberate is followed by coenzyme B biosynthesis in methonogenic archaea.

Valine/isoleucine biosynthesis, pyruvate => valine / 2-oxobutanoate => isoleucine (module M00019, complete in this genome):
Step 1: Pyruvate => (S)-2-Acetolactate. (S)-2-Acetolactate + CO2 <=> 2 Pyruvate (R00226, EC 2.2.1.6). Catalysed by acetolactate synthase I/II/III large subunit: ilvB (KNN15_09145); acetolactate synthase I/III small subunit: ilvN (KNN15_09150).
Step 2: (S)-2-Acetolactate <=> 3-Hydroxy-3-methyl-2-oxobutanoic acid (R05071, EC 1.1.1.86). Catalysed by ketol-acid reductoisomerase: ilvC (KNN15_09155).
Step 3: 3-Hydroxy-3-methyl-2-oxobutanoic acid => (R)-2,3-Dihydroxy-3-methylbutanoate. (R)-2,3-Dihydroxy-3-methylbutanoate + NADP+ <=> 3-Hydroxy-3-methyl-2-oxobutanoic acid + NADPH + H+ (R04440, EC 1.1.1.86). Catalysed by ketol-acid reductoisomerase: ilvC.
Alternative to steps 2-3: (S)-2-Acetolactate => (R)-2,3-Dihydroxy-3-methylbutanoate. (R)-2,3-Dihydroxy-3-methylbutanoate + NADP+ <=> (S)-2-Acetolactate + NADPH + H+ (R04439, EC 1.1.1.86). Catalysed by ketol-acid reductoisomerase: ilvC.
Step 4: (R)-2,3-Dihydroxy-3-methylbutanoate => 3-Methyl-2-oxobutanoic acid. (R)-2,3-Dihydroxy-3-methylbutanoate <=> 3-Methyl-2-oxobutanoic acid + H2O (R04441, EC 4.2.1.9). Catalysed by dihydroxy-acid dehydratase: ilvD (KNN15_08775).
Step 5: 3-Methyl-2-oxobutanoic acid <=> L-Valine. L-Valine + 2-Oxoglutarate <=> 3-Methyl-2-oxobutanoic acid + L-Glutamate (R01214, EC 2.6.1.42). Catalysed by branched-chain amino acid aminotransferase: KNN15_07795.
Step 6: New starting compound: 2-Oxobutanoate => (S)-2-Aceto-2-hydroxybutanoate. Pyruvate + 2-Oxobutanoate <=> (S)-2-Aceto-2-hydroxybutanoate + CO2 (R08648, EC 2.2.1.6). Catalysed by acetolactate synthase I/II/III large subunit: ilvB; acetolactate synthase I/III small subunit: ilvN.
Step 7: (S)-2-Aceto-2-hydroxybutanoate <=> (R)-3-Hydroxy-3-methyl-2-oxopentanoate (R05069, EC 1.1.1.86). Catalysed by ketol-acid reductoisomerase: ilvC.
Step 8: (R)-3-Hydroxy-3-methyl-2-oxopentanoate => (R)-2,3-Dihydroxy-3-methylpentanoate. (R)-2,3-Dihydroxy-3-methylpentanoate + NADP+ <=> (R)-3-Hydroxy-3-methyl-2-oxopentanoate + NADPH + H+ (R05068, EC 1.1.1.86). Catalysed by ketol-acid reductoisomerase: ilvC.
Step 9: (R)-2,3-Dihydroxy-3-methylpentanoate => (S)-3-Methyl-2-oxopentanoic acid. (R)-2,3-Dihydroxy-3-methylpentanoate <=> (S)-3-Methyl-2-oxopentanoic acid + H2O (R05070, EC 4.2.1.9). Catalysed by dihydroxy-acid dehydratase: ilvD.
Step 10: (S)-3-Methyl-2-oxopentanoic acid <=> L-Isoleucine. L-Isoleucine + 2-Oxoglutarate <=> (S)-3-Methyl-2-oxopentanoic acid + L-Glutamate (R02199, EC 2.6.1.42). Catalysed by branched-chain amino acid aminotransferase: KNN15_07795.

Citrate cycle, first carbon oxidation, oxaloacetate => 2-oxoglutarate (module M00010, complete in this genome):
Step 1: Oxaloacetate + Acetyl-CoA => Citrate. Citrate + CoA <=> Acetyl-CoA + H2O + Oxaloacetate (R00351, EC 2.3.3.1, 2.3.3.5). Catalysed by citrate synthase: KNN15_07760.
Step 2: Citrate => Isocitrate. Citrate <=> cis-Aconitate + H2O (R01325, EC 4.2.1.3). Catalysed by aconitate hydratase: acnA (KNN15_09370). Then: Isocitrate <=> cis-Aconitate + H2O (R01900, EC 4.2.1.3). Catalysed by aconitate hydratase: acnA. Alternatively: Citrate <=> Isocitrate (R01324, EC 4.2.1.3). Catalysed by aconitate hydratase: acnA.
Step 3: Isocitrate => 2-Oxoglutarate. Isocitrate + NADP+ <=> Oxalosuccinate + NADPH + H+ (R01899, EC 1.1.1.42). Catalysed by isocitrate dehydrogenase: icd (KNN15_00810). Then: Oxalosuccinate <=> 2-Oxoglutarate + CO2 (R00268, EC 1.1.1.42). Catalysed by isocitrate dehydrogenase: icd. Alternatively: Isocitrate + NADP+ <=> 2-Oxoglutarate + CO2 + NADPH + H+ (R00267, EC 1.1.1.42). Catalysed by isocitrate dehydrogenase: icd.

Lysine biosynthesis, mediated by LysW, 2-aminoadipate => lysine (module M00031, complete in this genome):
Step 1: L-2-Aminoadipate => LysW-gamma-L-alpha-aminoadipate. L-2-Aminoadipate + alpha-Aminoadipate carrier protein LysW + ATP <=> LysW-gamma-L-alpha-aminoadipate + ADP + Orthophosphate (R09775, EC 6.3.2.43). Catalysed by [lysine-biosynthesis-protein LysW]---L-2-aminoadipate ligase: lysX (KNN15_05130).
Step 2: LysW-gamma-L-alpha-aminoadipate => LysW-gamma-L-alpha-aminoadipyl 6-phosphate. LysW-gamma-L-alpha-aminoadipate + ATP <=> LysW-gamma-L-alpha-aminoadipyl 6-phosphate + ADP (R09776, EC 2.7.2.17). Catalysed by [amino group carrier protein]-L-2-aminoadipate/L-glutamate 6-kinase: KNN15_05140.
Step 3: LysW-gamma-L-alpha-aminoadipyl 6-phosphate => LysW-gamma-L-alpha-aminoadipate 6-semialdehyde. LysW-gamma-L-alpha-aminoadipyl 6-phosphate + NADPH + H+ <=> LysW-gamma-L-alpha-aminoadipate 6-semialdehyde + NADP+ + Orthophosphate (R09777, EC 1.2.1.103). Catalysed by [amino group carrier protein]-6-phospho-L-2-aminoadipate/5-phospho-L-glutamate reductase: argC (KNN15_05135).
Step 4: LysW-gamma-L-alpha-aminoadipate 6-semialdehyde => LysW-gamma-L-lysine. LysW-gamma-L-alpha-aminoadipate 6-semialdehyde + L-Glutamate <=> LysW-gamma-L-lysine + 2-Oxoglutarate (R09778, EC 2.6.1.118). Catalysed by [amino-group carrier protein]-gamma-(L-lysyl/L-ornithyl)-L-glutamate aminotransferase: KNN15_06010.
Step 5: LysW-gamma-L-lysine => L-Lysine. LysW-gamma-L-lysine + H2O <=> L-Lysine + alpha-Aminoadipate carrier protein LysW (R09779, EC 3.5.1.130). Catalysed by [amino group carrier protein]-lysine/ornithine hydrolase: KNN15_06005.

Lysine biosynthesis, 2-oxoglutarate => 2-oxoadipate (module M00433, complete in this genome):
Step 1: 2-Oxoglutarate + Acetyl-CoA => (R)-2-Hydroxybutane-1,2,4-tricarboxylate. Acetyl-CoA + H2O + 2-Oxoglutarate <=> (R)-2-Hydroxybutane-1,2,4-tricarboxylate + CoA (R00271, EC 2.3.3.14). Catalysed by homocitrate synthase: lysS (KNN15_05095).
Step 2: (R)-2-Hydroxybutane-1,2,4-tricarboxylate => (Z)-But-1-ene-1,2,4-tricarboxylate. (R)-2-Hydroxybutane-1,2,4-tricarboxylate <=> (Z)-But-1-ene-1,2,4-tricarboxylate + H2O (R03444, EC 4.2.1.114). Catalysed by methanogen homoaconitase large subunit: KNN15_05110; methanogen homoaconitase small subunit: KNN15_05115.
Step 3: (Z)-But-1-ene-1,2,4-tricarboxylate => Homoisocitrate. Homoisocitrate <=> (Z)-But-1-ene-1,2,4-tricarboxylate + H2O (R04371, EC 4.2.1.114). Catalysed by methanogen homoaconitase large subunit: KNN15_05110; methanogen homoaconitase small subunit: KNN15_05115.
Alternative to steps 2-3: (R)-2-Hydroxybutane-1,2,4-tricarboxylate <=> Homoisocitrate (R09720, EC 4.2.1.114). Catalysed by methanogen homoaconitase large subunit: KNN15_05110; methanogen homoaconitase small subunit: KNN15_05115.
Step 4: Homoisocitrate => 2-Oxoadipate. Homoisocitrate + NAD+ <=> 2-Oxoadipate + CO2 + NADH + H+ (R01934, EC 1.1.1.87). Catalysed by homoisocitrate dehydrogenase: KNN15_01885.

Leucine biosynthesis, 2-oxoisovalerate => 2-oxoisocaproate (module M00432, complete in this genome):
Step 1: 3-Methyl-2-oxobutanoic acid + Acetyl-CoA => alpha-Isopropylmalate. alpha-Isopropylmalate + CoA <=> Acetyl-CoA + 3-Methyl-2-oxobutanoic acid + H2O (R01213, EC 2.3.3.13). Catalysed by 2-isopropylmalate synthase: KNN15_09160, cimA (KNN15_09165).
Step 2: alpha-Isopropylmalate => (2R,3S)-3-Isopropylmalate. alpha-Isopropylmalate <=> 2-Isopropylmaleate + H2O (R03968, EC 4.2.1.33). Catalysed by 3-isopropylmalate/(R)-2-methylmalate dehydratase large subunit: leuC (KNN15_08805); 3-isopropylmalate/(R)-2-methylmalate dehydratase small subunit: leuD (KNN15_08800). Then: (2R,3S)-3-Isopropylmalate <=> 2-Isopropylmaleate + H2O (R04001, EC 4.2.1.33). Catalysed by 3-isopropylmalate/(R)-2-methylmalate dehydratase large subunit: leuC; 3-isopropylmalate/(R)-2-methylmalate dehydratase small subunit: leuD.
Step 3: (2R,3S)-3-Isopropylmalate => 4-Methyl-2-oxopentanoate. (2R,3S)-3-Isopropylmalate + NAD+ <=> (2S)-2-Isopropyl-3-oxosuccinate + NADH + H+ (R04426, EC 1.1.1.85). Catalysed by 3-isopropylmalate dehydrogenase: leuB (KNN15_08795). Then: 4-Methyl-2-oxopentanoate + CO2 <=> (2S)-2-Isopropyl-3-oxosuccinate (R01652). Non-enzymatic.

Pyruvate oxidation, pyruvate => acetyl-CoA (module M00307, complete in this genome):
Step 1: Pyruvate + Thiamin diphosphate => 2-(alpha-Hydroxyethyl)thiamine diphosphate. Pyruvate + Thiamin diphosphate <=> 2-(alpha-Hydroxyethyl)thiamine diphosphate + CO2 (R00014, EC 1.2.4.1, 2.2.1.6). Catalysed by pyruvate dehydrogenase E1 component subunit alpha: pdhA (KNN15_11520); pyruvate dehydrogenase E1 component subunit beta: KNN15_11515; pyruvate dehydrogenase E1 component: aceE (KNN15_04730); acetolactate synthase I/II/III large subunit: ilvB; acetolactate synthase I/III small subunit: ilvN.
Step 2: 2-(alpha-Hydroxyethyl)thiamine diphosphate + Enzyme N6-(lipoyl)lysine <=> [Dihydrolipoyllysine-residue acetyltransferase] S-acetyldihydrolipoyllysine + Thiamin diphosphate (R03270, EC 1.2.4.1). Catalysed by pyruvate dehydrogenase E1 component subunit alpha: pdhA; pyruvate dehydrogenase E1 component subunit beta: KNN15_11515; pyruvate dehydrogenase E1 component: aceE.
Step 3: [Dihydrolipoyllysine-residue acetyltransferase] S-acetyldihydrolipoyllysine => Acetyl-CoA + Enzyme N6-(dihydrolipoyl)lysine. Acetyl-CoA + Enzyme N6-(dihydrolipoyl)lysine <=> CoA + [Dihydrolipoyllysine-residue acetyltransferase] S-acetyldihydrolipoyllysine (R02569, EC 2.3.1.12). Catalysed by pyruvate dehydrogenase E2 component (dihydrolipoyllysine-residue acetyltransferase): KNN15_04735.
Alternative to steps 1-3: Pyruvate => Acetyl-CoA. Pyruvate + CoA + NAD+ <=> Acetyl-CoA + CO2 + NADH + H+ (R00209, EC 1.2.1.104). Catalysed by pyruvate dehydrogenase E1 component subunit alpha: pdhA; pyruvate dehydrogenase E1 component subunit beta: KNN15_11515; pyruvate dehydrogenase E1 component: aceE; dihydrolipoyl dehydrogenase: lpdA (KNN15_05380), lpdA (KNN15_05550); pyruvate dehydrogenase E2 component (dihydrolipoyllysine-residue acetyltransferase): KNN15_04735. Alternatively: 2 Reduced ferredoxin + Acetyl-CoA + CO2 + 2 H+ <=> 2 Oxidized ferredoxin + Pyruvate + CoA (R01196, EC 1.2.7.1, 1.2.7.11). Catalysed by 2-oxoglutarate/2-oxoacid ferredoxin oxidoreductase subunit alpha: KNN15_04510; 2-oxoglutarate/2-oxoacid ferredoxin oxidoreductase subunit beta: KNN15_04515; pyruvate-ferredoxin/flavodoxin oxidoreductase: nifJ (KNN15_11300). Alternatively: Pyruvate + CoA + Oxidized flavodoxin <=> Acetyl-CoA + CO2 + Reduced flavodoxin (R10866, EC 1.2.8.1). Catalysed by pyruvate-ferredoxin/flavodoxin oxidoreductase: nifJ.
Step 4: Enzyme N6-(dihydrolipoyl)lysine => Enzyme N6-(lipoyl)lysine. Enzyme N6-(dihydrolipoyl)lysine + NAD+ <=> Enzyme N6-(lipoyl)lysine + NADH + H+ (R07618, EC 1.8.1.4). Catalysed by dihydrolipoyl dehydrogenase: lpdA.

Ornithine biosynthesis, glutamate => ornithine (module M00028, partly present):
Step 1: L-Glutamate => N-Acetyl-L-glutamate. Acetyl-CoA + L-Glutamate <=> CoA + N-Acetyl-L-glutamate (R00259, EC 2.3.1.1). Catalysed by amino-acid N-acetyltransferase: KNN15_05580; glutamate N-acetyltransferase / amino-acid N-acetyltransferase: argJ (KNN15_12665).
Step 2: N-Acetyl-L-glutamate => N-Acetyl-L-glutamate 5-phosphate. ATP + N-Acetyl-L-glutamate <=> ADP + N-Acetyl-L-glutamate 5-phosphate (R02649, EC 2.7.2.8). Catalysed by acetylglutamate kinase: argB (KNN15_04485).
Step 3: N-Acetyl-L-glutamate 5-phosphate => N-Acetyl-L-glutamate 5-semialdehyde. N-Acetyl-L-glutamate 5-semialdehyde + Orthophosphate + NADP+ <=> N-Acetyl-L-glutamate 5-phosphate + NADPH + H+ (R03443, EC 1.2.1.38). Catalysed by N-acetyl-gamma-glutamyl-phosphate reductase: argC (KNN15_12670).
Step 4: N-Acetyl-L-glutamate 5-semialdehyde => N-Acetylornithine. Reaction R02283. No gene is listed for this step.
Step 5: N-Acetylornithine => L-Ornithine. N-Acetylornithine + L-Glutamate <=> L-Ornithine + N-Acetyl-L-glutamate (R02282, EC 2.3.1.35). Catalysed by glutamate N-acetyltransferase / amino-acid N-acetyltransferase: argJ.

Ornithine biosynthesis, mediated by LysW, glutamate => ornithine (module M00763, partly present):
Step 1: L-Glutamate => LysW-L-glutamate. Reaction R10929. No gene is listed for this step.
Step 2: LysW-L-glutamate => LysW-L-glutamyl 5-phosphate. LysW-L-glutamate + ATP <=> LysW-L-glutamyl 5-phosphate + ADP (R10930, EC 2.7.2.19). Catalysed by [amino group carrier protein]-L-2-aminoadipate/L-glutamate 6-kinase: KNN15_05140.
Step 3: LysW-L-glutamyl 5-phosphate => LysW-L-glutamate 5-semialdehyde. LysW-L-glutamyl 5-phosphate + NADPH + H+ <=> LysW-L-glutamate 5-semialdehyde + NADP+ + Orthophosphate (R10931, EC 1.2.1.106). Catalysed by [amino group carrier protein]-6-phospho-L-2-aminoadipate/5-phospho-L-glutamate reductase: argC.
Step 4: LysW-L-glutamate 5-semialdehyde => LysW-L-ornithine. LysW-L-glutamate 5-semialdehyde + L-Glutamate <=> LysW-L-ornithine + 2-Oxoglutarate (R10932, EC 2.6.1.-). Catalysed by [amino-group carrier protein]-gamma-(L-lysyl/L-ornithyl)-L-glutamate aminotransferase: KNN15_06010.
Step 5: LysW-L-ornithine => L-Ornithine. LysW-L-ornithine + H2O <=> L-Ornithine + alpha-Aminoadipate carrier protein LysW (R10933, EC 3.5.1.132). Catalysed by [amino group carrier protein]-lysine/ornithine hydrolase: KNN15_06005.

Isoleucine biosynthesis, pyruvate => 2-oxobutanoate (module M00535, partly present):
Step 1: Pyruvate => (R)-2-Methylmalate. Reaction R07399. No gene is listed for this step.
Step 2: (R)-2-Methylmalate => 2-Methylmaleate. (R)-2-Methylmalate <=> 2-Methylmaleate + H2O (R03896, EC 4.2.1.35). Catalysed by 3-isopropylmalate/(R)-2-methylmalate dehydratase large subunit: leuC; 3-isopropylmalate/(R)-2-methylmalate dehydratase small subunit: leuD.
Step 3: 2-Methylmaleate => D-erythro-3-Methylmalate. 2-Methylmaleate + H2O <=> D-erythro-3-Methylmalate (R03898, EC 4.2.1.35). Catalysed by 3-isopropylmalate/(R)-2-methylmalate dehydratase large subunit: leuC; 3-isopropylmalate/(R)-2-methylmalate dehydratase small subunit: leuD.
Step 4: D-erythro-3-Methylmalate => 2-Oxobutanoate. 2-Oxobutanoate + CO2 + NADH + H+ <=> D-erythro-3-Methylmalate + NAD+ (R00994, EC 1.1.1.85). Catalysed by 3-isopropylmalate dehydrogenase: leuB.

Further reactions:
(R)-(Homo)2-citrate => cis-(Homo)2-aconitate. (R)-(Homo)2-citrate <=> cis-(Homo)2-aconitate + H2O (R10392, EC 4.2.1.114). Catalysed by methanogen homoaconitase large subunit: KNN15_05110; methanogen homoaconitase small subunit: KNN15_05115.
cis-(Homo)2-aconitate => (-)-threo-Iso(homo)2-citrate. cis-(Homo)2-aconitate + H2O <=> (-)-threo-Iso(homo)2-citrate (R10393, EC 4.2.1.114). Catalysed by methanogen homoaconitase large subunit: KNN15_05110; methanogen homoaconitase small subunit: KNN15_05115.
(R)-(Homo)2-citrate <=> (-)-threo-Iso(homo)2-citrate (R10391, EC 4.2.1.114). Catalysed by methanogen homoaconitase large subunit: KNN15_05110; methanogen homoaconitase small subunit: KNN15_05115.
(R)-(Homo)3-citrate => cis-(Homo)3-aconitate. (R)-(Homo)3-citrate <=> cis-(Homo)3-aconitate + H2O (R10395, EC 4.2.1.114). Catalysed by methanogen homoaconitase large subunit: KNN15_05110; methanogen homoaconitase small subunit: KNN15_05115.
cis-(Homo)3-aconitate => (-)-threo-Iso(homo)3-citrate. cis-(Homo)3-aconitate + H2O <=> (-)-threo-Iso(homo)3-citrate (R10396, EC 4.2.1.114). Catalysed by methanogen homoaconitase large subunit: KNN15_05110; methanogen homoaconitase small subunit: KNN15_05115.
(R)-(Homo)3-citrate <=> (-)-threo-Iso(homo)3-citrate (R10394, EC 4.2.1.114). Catalysed by methanogen homoaconitase large subunit: KNN15_05110; methanogen homoaconitase small subunit: KNN15_05115.
L-Aspartate => 4-Phospho-L-aspartate. ATP + L-Aspartate <=> ADP + 4-Phospho-L-aspartate (R00480, EC 2.7.2.4). Catalysed by aspartate kinase: KNN15_08505.
4-Phospho-L-aspartate => L-Aspartate 4-semialdehyde. L-Aspartate 4-semialdehyde + Orthophosphate + NADP+ <=> 4-Phospho-L-aspartate + NADPH + H+ (R02291, EC 1.2.1.11). Catalysed by aspartate-semialdehyde dehydrogenase: KNN15_09065.
Links 2-Oxoglutarate + L-Phenylalanine and L-Glutamate + Phenylpyruvate. L-Phenylalanine + 2-Oxoglutarate <=> Phenylpyruvate + L-Glutamate (R00694, EC 2.6.1.1). Catalysed by aspartate aminotransferase: aspC (KNN15_03840).
Links 2-Oxoglutarate + L-Tyrosine and L-Glutamate + 3-(4-Hydroxyphenyl)pyruvate. L-Tyrosine + 2-Oxoglutarate <=> 3-(4-Hydroxyphenyl)pyruvate + L-Glutamate (R00734, EC 2.6.1.1). Catalysed by aspartate aminotransferase: aspC.
2-Oxoglutarate => Succinyl-CoA. 2 Reduced ferredoxin + Succinyl-CoA + CO2 + 2 H+ <=> 2 Oxidized ferredoxin + 2-Oxoglutarate + CoA (R01197, EC 1.2.7.11, 1.2.7.3). Catalysed by 2-oxoglutarate/2-oxoacid ferredoxin oxidoreductase subunit alpha: KNN15_04510; 2-oxoglutarate/2-oxoacid ferredoxin oxidoreductase subunit beta: KNN15_04515.
2-Oxoglutarate => Succinyl-CoA. 2-Oxoglutarate + CoA + NAD+ <=> Succinyl-CoA + CO2 + NADH + H+ (R08549, EC 1.2.1.105). Catalysed by 2-oxoglutarate dehydrogenase E1 component: KNN15_05540; dihydrolipoyl dehydrogenase: lpdA; 2-oxoglutarate dehydrogenase E2 component (dihydrolipoamide succinyltransferase): odhB (KNN15_05545).
Homoisocitrate => Oxaloglutarate. Homoisocitrate + NAD+ <=> Oxaloglutarate + NADH + H+ (R04862, EC 1.1.1.87). Catalysed by homoisocitrate dehydrogenase: KNN15_01885.
Oxaloglutarate => 2-Oxoadipate. Oxaloglutarate <=> 2-Oxoadipate + CO2 (R01936, EC 1.1.1.87). Catalysed by homoisocitrate dehydrogenase: KNN15_01885.
2-Oxoadipate => Glutaryl-CoA. 2-Oxoadipate + CoA + NAD+ <=> Glutaryl-CoA + CO2 + NADH + H+ (R01933, EC 1.2.1.-). Catalysed by dihydrolipoyl dehydrogenase: lpdA; 2-oxoglutarate dehydrogenase E2 component (dihydrolipoamide succinyltransferase): odhB.
2-Oxoadipate <=> L-2-Aminoadipate. L-2-Aminoadipate + 2-Oxoglutarate <=> 2-Oxoadipate + L-Glutamate (R01939, EC 2.6.1.39). Catalysed by 2-aminoadipate transaminase: lysN (KNN15_07505).
3-Methyl-2-oxobutanoic acid => 2-Methylpropanoyl-CoA. 3-Methyl-2-oxobutanoic acid + CoA + NAD+ <=> 2-Methylpropanoyl-CoA + CO2 + NADH + H+ (R01210, EC 1.2.1.25). Catalysed by 2-oxoisovalerate dehydrogenase E1 component subunit alpha: KNN15_05405; 2-oxoisovalerate dehydrogenase E1 component subunit beta: KNN15_05400; dihydrolipoyl dehydrogenase: lpdA; 2-oxoisovalerate dehydrogenase E2 component (dihydrolipoyl transacylase): KNN15_05385.
2-Oxobutanoate <=> (S)-2-Aminobutanoate. (S)-2-Aminobutanoate + 2-Oxoglutarate <=> 2-Oxobutanoate + L-Glutamate (R10991, EC 2.6.1.42). Catalysed by branched-chain amino acid aminotransferase: KNN15_07795.
(S)-3-Methyl-2-oxopentanoic acid => (S)-2-Methylbutanoyl-CoA. (S)-3-Methyl-2-oxopentanoic acid + CoA + NAD+ <=> (S)-2-Methylbutanoyl-CoA + CO2 + NADH + H+ (R03171, EC 1.2.1.25). Catalysed by 2-oxoisovalerate dehydrogenase E1 component subunit alpha: KNN15_05405; 2-oxoisovalerate dehydrogenase E1 component subunit beta: KNN15_05400; dihydrolipoyl dehydrogenase: lpdA; 2-oxoisovalerate dehydrogenase E2 component (dihydrolipoyl transacylase): KNN15_05385.
Oxaloacetate <=> L-Aspartate. L-Aspartate + 2-Oxoglutarate <=> Oxaloacetate + L-Glutamate (R00355, EC 2.6.1.1). Catalysed by aspartate aminotransferase: aspC.
alpha-Isopropylmalate => (2R,3S)-3-Isopropylmalate. (2R,3S)-3-Isopropylmalate <=> alpha-Isopropylmalate (R10170, EC 4.2.1.33). Catalysed by 3-isopropylmalate/(R)-2-methylmalate dehydratase large subunit: leuC; 3-isopropylmalate/(R)-2-methylmalate dehydratase small subunit: leuD.
(2R,3S)-3-Isopropylmalate => 4-Methyl-2-oxopentanoate. (2R,3S)-3-Isopropylmalate + NAD+ <=> 4-Methyl-2-oxopentanoate + CO2 + NADH + H+ (R10052, EC 1.1.1.85). Catalysed by 3-isopropylmalate dehydrogenase: leuB.
4-Methyl-2-oxopentanoate <=> L-Leucine. L-Leucine + 2-Oxoglutarate <=> 4-Methyl-2-oxopentanoate + L-Glutamate (R01090, EC 2.6.1.42). Catalysed by branched-chain amino acid aminotransferase: KNN15_07795.
4-Methyl-2-oxopentanoate => 3-Methylbutanoyl-CoA. 4-Methyl-2-oxopentanoate + CoA + NAD+ <=> 3-Methylbutanoyl-CoA + CO2 + NADH + H+ (R01651, EC 1.2.1.25). Catalysed by 2-oxoisovalerate dehydrogenase E1 component subunit alpha: KNN15_05405; 2-oxoisovalerate dehydrogenase E1 component subunit beta: KNN15_05400; dihydrolipoyl dehydrogenase: lpdA; 2-oxoisovalerate dehydrogenase E2 component (dihydrolipoyl transacylase): KNN15_05385.
L-Alanine <=> Pyruvate. L-Alanine + Glyoxylate <=> Pyruvate + Glycine (R00369, EC 2.6.1.44, 2.6.1.-). Catalysed by alanine-glyoxylate transaminase / serine-glyoxylate transaminase / serine-pyruvate transaminase: KNN15_05895; 2-aminoadipate transaminase: lysN.
2-(2'-Methylthio)ethylmalic acid <=> 3-(2'-Methylthio)ethylmalic acid (R08620, EC 4.2.1.170). Catalysed by 3-isopropylmalate/(R)-2-methylmalate dehydratase large subunit: leuC.
Links 2-Oxo-5-methylthiopentanoic acid and Homomethionine. 2-Oxo-5-methylthiopentanoic acid + L-Amino acid <=> Homomethionine + 2-Oxo acid (R08622, EC 2.6.1.-). Catalysed by branched-chain amino acid aminotransferase: KNN15_07795.
2-(3'-Methylthio)propylmalic acid <=> 3-(3'-Methylthio)propylmalic acid (R08624, EC 4.2.1.170). Catalysed by 3-isopropylmalate/(R)-2-methylmalate dehydratase large subunit: leuC.
Links 2-Oxo-6-methylthiohexanoic acid and Dihomomethionine. 2-Oxo-6-methylthiohexanoic acid + L-Amino acid <=> Dihomomethionine + 2-Oxo acid (R08626, EC 2.6.1.-). Catalysed by branched-chain amino acid aminotransferase: KNN15_07795.
2-(4'-Methylthio)butylmalic acid <=> 3-(4'-Methylthio)butylmalic acid (R08628, EC 4.2.1.170). Catalysed by 3-isopropylmalate/(R)-2-methylmalate dehydratase large subunit: leuC.
2-(5'-Methylthio)pentylmalic acid <=> 3-(5'-Methylthio)pentylmalic acid (R08634, EC 4.2.1.170). Catalysed by 3-isopropylmalate/(R)-2-methylmalate dehydratase large subunit: leuC.
2-(6'-Methylthio)hexylmalic acid <=> 3-(6'-Methylthio)hexylmalic acid (R08641, EC 4.2.1.170). Catalysed by 3-isopropylmalate/(R)-2-methylmalate dehydratase large subunit: leuC.
2-(7'-Methylthio)heptylmalic acid <=> 3-(7'-Methylthio)heptylmalic acid (R08645, EC 4.2.1.170). Catalysed by 3-isopropylmalate/(R)-2-methylmalate dehydratase large subunit: leuC.

Modules complete in this genome:
Valine/isoleucine biosynthesis, pyruvate => valine / 2-oxobutanoate => isoleucine (M00019)
Lysine biosynthesis, mediated by LysW, 2-aminoadipate => lysine (M00031)
Citrate cycle, first carbon oxidation, oxaloacetate => 2-oxoglutarate (M00010)
Citrate cycle, second carbon oxidation, 2-oxoglutarate => oxaloacetate (M00011)
Lysine biosynthesis, 2-oxoglutarate => 2-oxoadipate (M00433)
Leucine biosynthesis, 2-oxoisovalerate => 2-oxoisocaproate (M00432)
Pyruvate oxidation, pyruvate => acetyl-CoA (M00307)
